MGYG000316747.gff (ParkinsonLab/ChickenGIT_modeling): butanol and isobutanol biosynthesis (engineered)
Organism: an organism or community that the file does not name
22 reactions and 6 genes.

1. pyruvate:thiamin diphosphate acetaldehydetransferase (decarboxylating), EC 2.2.1.6, 4.1.3.18
   Pyruvate + H+ + TPP -> CO2 + 2-Hydroxyethyl-ThPP  (cytosol)
   Genes: MGYG000316747_3_83055_81445

2. Ethanol:NAD+ oxidoreductase, EC 1.1.1.1
   NAD + Ethanol <-> H+ + NADH + Acetaldehyde  (cytosol)
   Genes: MGYG000316747_2_103519_106179

3. (2R,3S)-3-methylmalate:NAD+ oxidoreductase, EC 1.1.1.85
   NAD + D-erythro-3-Methylmalate -> CO2 + NADH + 2-Oxobutyrate  (cytosol)
   Genes: MGYG000316747_3_74589_73516

4. Glycerol:NAD+ oxidoreductase, EC 1.1.1.1
   NAD + Glycerol <-> H+ + NADH + D-Glyceraldehyde  (cytosol)
   Genes: MGYG000316747_28_17714_16878 or MGYG000316747_2_103519_106179 or MGYG000316747_3_54326_53493

5. Retinol:NAD+ oxidoreductase, EC 1.1.1.1
   NAD + Retinol <-> H+ + NADH + Retinal  (cytosol)
   Genes: MGYG000316747_2_103519_106179

6. Propane-1,3-diol:NAD+ 1-oxidoreductase, EC 1.1.1.1
   H+ + NADH + Propanal <-> NAD + Optal  (cytosol)
   Genes: MGYG000316747_2_103519_106179 or MGYG000316747_6_27272_26133

7. Phenylethylalcohol:NAD+ oxidoreductase, EC 1.1.1.1
   NAD + 2-phenylethanol <-> H+ + NADH + alpha-Tolualdehyde  (cytosol)
   Genes: MGYG000316747_2_103519_106179

8. (3S)-3-Methyl-2-oxopentanoate carboxy-lyase, EC 4.1.1.72
   H+ + 3MOP -> CO2 + 2-Methylbutanal  (cytosol)

9. 4-Hydroxyphenylethanol:NAD+ oxidoreductase, EC 1.1.1.1
   NAD + Tyrosol <-> H+ + NADH + 4-Hydroxyphenylacetaldehyde  (cytosol)
   Genes: MGYG000316747_2_103519_106179

10. 3-Isopropylmalate:NAD+ oxidoreductase, EC 1.1.1.85
   NAD + 3-Isopropylmalate <-> H+ + NADH + 2-isopropyl-3-oxosuccinate  (cytosol)
   Genes: MGYG000316747_3_74589_73516

11. rxn03282, EC 1.1.1.1
   NAD + 5beta-Cholestane-3alpha,7alpha,26-triol <-> H+ + NADH + 3alpha,7alpha-Dihydroxy-5beta-cholestan-26-al  (cytosol)
   Genes: MGYG000316747_2_103519_106179

12. 3,4-Dihydroxyphenylethyleneglycol:NAD+ oxidoreductase, EC 1.1.1.1
   NAD + 3,4-Dihydroxyphenylethyleneglycol <-> H+ + NADH + 3,4-Dihydroxymandelaldehyde  (cytosol)
   Genes: MGYG000316747_2_103519_106179

13. 3-Methylbutanol:NAD(P) oxidoreductase, EC 1.1.1.1
   NAD + Isoamyl alcohol <-> H+ + NADH + 3-Methylbutanal  (cytosol)
   Genes: MGYG000316747_2_103519_106179

14. 1-hydroxymethylnaphthalene:NAD+ oxidoreductase, EC 1.1.1.1
   NAD + 1-Naphthalenemethanol <-> H+ + NADH + 1-Naphthaldehyde  (cytosol)
   Genes: MGYG000316747_2_103519_106179

15. (2-naphthyl)methanol:NAD+ oxidoreductase, EC 1.1.1.1
   NAD + (2-Naphthyl)methanol <-> H+ + NADH + 2-Naphthaldehyde  (cytosol)
   Genes: MGYG000316747_2_103519_106179

16. Trichloroethanol:NAD+ oxidoreductase, EC 1.1.1.1
   H+ + NADH + Chloral hydrate -> H2O + NAD + Trichloroethanol  (cytosol)
   Genes: MGYG000316747_2_103519_106179

17. 3-isopropylmalate dehydrogenase, EC 1.1.1.85
   NAD + 3-Isopropylmalate -> CO2 + NADH + 4MOP  (cytosol)
   Genes: MGYG000316747_3_74589_73516

18. alcophosphamide:NAD+ oxidoreductase, EC 1.1.1.1
   H+ + NADH + Aldophosphamide <-> NAD + Alcophosphamide  (cytosol)
   Genes: MGYG000316747_2_103519_106179

19. 2-phenyl-1,3-propanediol monocarbamate:NAD+ oxidoreductase, EC 1.1.1.1
   NAD + 2-Phenyl-1,3-propanediol monocarbamate <-> H+ + NADH + 3-Carbamoyl-2-phenylpropionaldehyde  (cytosol)
   Genes: MGYG000316747_2_103519_106179

20. 4-hydroxy-5-phenyltetrahydro-1,3-oxazin-2-one:NAD+ oxidoreductase, EC 1.1.1.1
   NAD + 4-Hydroxy-5-phenyltetrahydro-1,3-oxazin-2-one <-> H+ + NADH + 5-Phenyl-1,3-oxazinane-2,4-dione  (cytosol)
   Genes: MGYG000316747_2_103519_106179

21. trans-3-Chloro-2-propene-1-ol:NAD+ oxidoreductase, EC 1.1.1.1
   NAD + trans-3-Chloro-2-propene-1-ol <-> H+ + NADH + 3-Chloroallyl aldehyde  (cytosol)
   Genes: MGYG000316747_2_103519_106179

22. cis-3-Chloro-2-propene-1-ol:NAD+ oxidoreductase, EC 1.1.1.1
   NAD + cis-3-Chloro-2-propene-1-ol <-> H+ + NADH + cis-3-Chloroallyl aldehyde  (cytosol)
   Genes: MGYG000316747_2_103519_106179